I48 (AGStecher/OMM12-Resource): menaquinol-7 biosynthesis
Organism: Bacteroides caecimuris
3 reactions and 1 gene.

1. rxn04674, EC 2.1.1.163
   S-Adenosyl-L-methionine + Demethylphylloquinone -> H+ + S-Adenosyl-homocysteine + Vitamin K1  (cytosol)
   Genes: QQR18561_1

2. S-adenosylmethione:2-demthylmenaquinole methyltransferase (menaquinone 8), EC 2.1.1.163
   S-Adenosyl-L-methionine + 2-Demethylmenaquinol 8 -> H+ + S-Adenosyl-homocysteine + Menaquinol 8  (cytosol)
   Genes: QQR18561_1

3. RXN-9220, EC 2.1.1.163
   S-Adenosyl-L-methionine + 2-[(2E,6E,10E,14E,18E)-3,7,11,15,19,23-hexamethyltetracosa-2,6,10,14,18,22-hexaen-1-yl]naphthalene-1,4-diol -> H+ + S-Adenosyl-homocysteine + Menaquinol6  (cytosol)
   Genes: QQR18561_1